Glycerophospholipid metabolism in Actinobacillus pleuropneumoniae serovar 3 str JL03 (part 2 of 2)
Subsystem of AGORA2 Actinobacillus pleuropneumoniae serovar 3 str JL03, a genome-scale metabolic model of Actinobacillus pleuropneumoniae serovar 3 str JL03, version 2.01. It holds 138 reactions and 42 genes.

73. anteisopentadecanoyl-CDPdiacylglycerol-serine O-phosphatidyltransferase, EC 2.7.8.8
   CDP-1,2-dianteisopentadecanoylglycerol (12-methyl-tetradecanoyl, anteiso-C15) + L-serine => CMP + proton + Phosphatidylserine (12-methyl-tetradecanoyl, anteiso-C15)  (cytosol)
   Genes: APJL_RS00215
   MetaNetX MNXR28687

74. anteisopentadecanoyl-phosphatidylserine decarboxylase, EC 4.1.1.65
   proton + Phosphatidylserine (12-methyl-tetradecanoyl, anteiso-C15) => Carbon dioxide + Phosphatidylethanolamine (12-methyl-tetradecanoyl, anteiso-C15)  (cytosol)
   Genes: APJL_RS07170
   MetaNetX MNXR28693

75. anteisoheptadecanoyl-glycerol-3-phosphate O-acyltransferase, EC 2.3.1.15
   fa12coa,Anteiso-C17:0 CoA Anteisoheptadecanoyl-CoA + Glycerol 3-phosphate => 1-anteisoheptadecanoyl-sn-glycerol 3-phosphate (14-methyl-hexadecanoyl, anteiso-C17) + Coenzyme A  (cytosol)
   Genes: (plsY or APJL_RS05530) or (APJL_RS07030 and APJL_RS06770)
   MetaNetX MNXR28663

76. anteisoheptadecanoyl-1-acylglycerol-3-phosphate O-acyltransferase, EC 2.3.1.51
   1-anteisoheptadecanoyl-sn-glycerol 3-phosphate (14-methyl-hexadecanoyl, anteiso-C17) + fa12coa,Anteiso-C17:0 CoA Anteisoheptadecanoyl-CoA => Coenzyme A + 1,2-dianteisoheptadecanoyl-sn-glycerol 3-phosphate (14-methyl-hexadecanoyl, anteiso-C17)  (cytosol)
   Genes: WP_005608765.1 or APJL_RS07575
   MetaNetX MNXR28671

77. anteisoheptadecanoyl-phosphatidate cytidylyltransferase, EC 2.7.7.41
   CTP + proton + 1,2-dianteisoheptadecanoyl-sn-glycerol 3-phosphate (14-methyl-hexadecanoyl, anteiso-C17) => CDP-1,2-dianteisoheptadecanoylglycerol (14-methyl-hexadecanoyl, anteiso-C17) + Diphosphate  (cytosol)
   Genes: DRF63_RS02210 or APJL_RS02160
   MetaNetX MNXR80502

78. anteisoheptadecanoyl-CDPdiacylglycerolsn-glycerol-3-phosphate 3-phosphatidyltransferase, EC 2.7.8.5
   CDP-1,2-dianteisoheptadecanoylglycerol (14-methyl-hexadecanoyl, anteiso-C17) + Glycerol 3-phosphate => CMP + proton + Phosphatidylglycerophosphate (14-methyl-hexadecanoyl, anteiso-C17)  (cytosol)
   Genes: APJL_RS01450 or WP_005619923.1
   MetaNetX MNXR28717

79. anteisoheptadecanoyl-Phosphatidylglycerophosphate phosphohydrolase, EC 3.1.3.27
   Water + Phosphatidylglycerophosphate (14-methyl-hexadecanoyl, anteiso-C17) => Phosphatidylglycerol (14-methyl-hexadecanoyl, anteiso-C17) + hydrogenphosphate  (cytosol)
   Genes: (WP_005603437.1 or APJL_RS01040) or APJL_RS02180
   MetaNetX MNXR28723

80. anteisoheptadecanoyl-CDPdiacylglycerol-serine O-phosphatidyltransferase, EC 2.7.8.8
   CDP-1,2-dianteisoheptadecanoylglycerol (14-methyl-hexadecanoyl, anteiso-C17) + L-serine => CMP + proton + Phosphatidylserine (14-methyl-hexadecanoyl, anteiso-C17)  (cytosol)
   Genes: APJL_RS00215
   MetaNetX MNXR28684

81. anteisoheptadecanoyl-phosphatidylserine decarboxylase, EC 4.1.1.65
   proton + Phosphatidylserine (14-methyl-hexadecanoyl, anteiso-C17) => Carbon dioxide + Phosphatidylethanolamine (14-methyl-hexadecanoyl, anteiso-C17)  (cytosol)
   Genes: APJL_RS07170
   MetaNetX MNXR28690

82. isotetradecanoyl-glycerol-3-phosphate O-acyltransferase, EC 2.3.1.15
   Glycerol 3-phosphate + proton + fa1coa,Iso-C14:0 CoA Isotetradecanoyl-CoA => 1-isotetradecanoyl-sn-glycerol 3-phosphate (12-methyl-tridecanoyl, iso-C14) + Coenzyme A  (cytosol)
   Genes: (APJL_RS05530 or plsY) or (APJL_RS07030 and APJL_RS06770)
   MetaNetX MNXR28664

83. isotetradecanoyl-1-acylglycerol-3-phosphate O-acyltransferase, EC 2.3.1.51
   1-isotetradecanoyl-sn-glycerol 3-phosphate (12-methyl-tridecanoyl, iso-C14) + fa1coa,Iso-C14:0 CoA Isotetradecanoyl-CoA => Coenzyme A + proton + 1,2-diisotetradecanoyl-sn-glycerol 3-phosphate (12-methyl-tridecanoyl, iso-C14)  (cytosol)
   Genes: WP_005608765.1 or APJL_RS07575
   MetaNetX MNXR28673

84. isotetradecanoyl-phosphatidate cytidylyltransferase, EC 2.7.7.41
   CTP + proton + 1,2-diisotetradecanoyl-sn-glycerol 3-phosphate (12-methyl-tridecanoyl, iso-C14) => CDP-1,2-diisotetradecanoylglycerol (12-methyl-tridecanoyl, iso-C14) + Diphosphate  (cytosol)
   Genes: APJL_RS02160 or DRF63_RS02210
   MetaNetX MNXR80503

85. isotetradecanoyl-CDPdiacylglycerolsn-glycerol-3-phosphate 3-phosphatidyltransferase, EC 2.7.8.5
   CDP-1,2-diisotetradecanoylglycerol (12-methyl-tridecanoyl, iso-C14) + Glycerol 3-phosphate => CMP + proton + Phosphatidylglycerophosphate (12-methyltridecanoyl, iso-C14)  (cytosol)
   Genes: APJL_RS01450 or WP_005619923.1
   MetaNetX MNXR28718

86. isotetradecanoyl-Phosphatidylglycerophosphate phosphohydrolase, EC 3.1.3.27
   Water + Phosphatidylglycerophosphate (12-methyltridecanoyl, iso-C14) => Phosphatidylglycerol (12-methyltridecanoyl, iso-C14) + hydrogenphosphate  (cytosol)
   Genes: (WP_005603437.1 or APJL_RS01040) or APJL_RS02180
   MetaNetX MNXR28724

87. isotetradecanoyl-CDPdiacylglycerol-serine O-phosphatidyltransferase, EC 2.7.8.8
   CDP-1,2-diisotetradecanoylglycerol (12-methyl-tridecanoyl, iso-C14) + L-serine => CMP + proton + Phosphatidylserine (12-methyl-tridecanoyl, iso-C14)  (cytosol)
   Genes: APJL_RS00215
   MetaNetX MNXR28685

88. isotetradecanoyl-phosphatidylserine decarboxylase, EC 4.1.1.65
   proton + Phosphatidylserine (12-methyl-tridecanoyl, iso-C14) => Carbon dioxide + Phosphatidylethanolamine (12-methyl-tridecanoyl, iso-C14)  (cytosol)
   Genes: APJL_RS07170
   MetaNetX MNXR28691

89. isopentadecanoyl-glycerol-3-phosphate O-acyltransferase, EC 2.3.1.15
   Glycerol 3-phosphate + proton + fa3coa,Iso-C15:0 CoA Isopentadecanoyl-CoA => 1-isopentadecanoyl-sn-glycerol 3-phosphate (13-methyl-tetradecanoyl, iso-C15) + Coenzyme A  (cytosol)
   Genes: (APJL_RS05530 or plsY) or (APJL_RS06770 and APJL_RS07030)
   MetaNetX MNXR28665

90. isopentadecanoyl-1-acylglycerol-3-phosphate O-acyltransferase, EC 2.3.1.51
   1-isopentadecanoyl-sn-glycerol 3-phosphate (13-methyl-tetradecanoyl, iso-C15) + fa3coa,Iso-C15:0 CoA Isopentadecanoyl-CoA => Coenzyme A + proton + 1,2-diisopentadecanoyl-sn-glycerol 3-phosphate (13-methyl-tetradecanoyl, iso-C15)  (cytosol)
   Genes: WP_005608765.1 or APJL_RS07575
   MetaNetX MNXR28674

91. isopentadecanoyl-phosphatidate cytidylyltransferase, EC 2.7.7.41
   CTP + proton + 1,2-diisopentadecanoyl-sn-glycerol 3-phosphate (13-methyl-tetradecanoyl, iso-C15) => CDP-1,2-diisopentadecanoylglycerol (13-methyl-tetradecanoyl, iso-C15) + Diphosphate  (cytosol)
   Genes: DRF63_RS02210 or APJL_RS02160
   MetaNetX MNXR80504

92. isopentadecanoyl-CDPdiacylglycerolsn-glycerol-3-phosphate 3-phosphatidyltransferase, EC 2.7.8.5
   CDP-1,2-diisopentadecanoylglycerol (13-methyl-tetradecanoyl, iso-C15) + Glycerol 3-phosphate => CMP + proton + Phosphatidylglycerophosphate (13-methyltetradecanoyl, iso-C15)  (cytosol)
   Genes: WP_005619923.1 or APJL_RS01450
   MetaNetX MNXR28719

93. isopentadecanoyl-Phosphatidylglycerophosphate phosphohydrolase, EC 3.1.3.27
   Water + Phosphatidylglycerophosphate (13-methyltetradecanoyl, iso-C15) => Phosphatidylglycerol (13-methyltetradecanoyl, iso-C15) + hydrogenphosphate  (cytosol)
   Genes: (WP_005603437.1 or APJL_RS01040) or APJL_RS02180
   MetaNetX MNXR28725

94. isopentadecanoyl-CDPdiacylglycerol-serine O-phosphatidyltransferase, EC 2.7.8.8
   CDP-1,2-diisopentadecanoylglycerol (13-methyl-tetradecanoyl, iso-C15) + L-serine => CMP + proton + Phosphatidylserine (13-methyl-tetradecanoyl, iso-C15)  (cytosol)
   Genes: APJL_RS00215
   MetaNetX MNXR28686

95. isopentadecanoyl-phosphatidylserine decarboxylase, EC 4.1.1.65
   proton + Phosphatidylserine (13-methyl-tetradecanoyl, iso-C15) => Carbon dioxide + Phosphatidylethanolamine (13-methyl-tetradecanoyl, iso-C15)  (cytosol)
   Genes: APJL_RS07170
   MetaNetX MNXR28692

96. isohexadecanoyl-glycerol-3-phosphate O-acyltransferase, EC 2.3.1.15
   Glycerol 3-phosphate + proton + fa6coa,Iso-C16:0 CoA Isohexadecanoyl-CoA => 1-isohexadecanoyl-sn-glycerol 3-phosphate (14-methyl-pentadecanoyl, iso-C16) + Coenzyme A  (cytosol)
   Genes: (plsY or APJL_RS05530) or (APJL_RS07030 and APJL_RS06770)
   MetaNetX MNXR28667

97. isohexadecanoyl-1-acylglycerol-3-phosphate O-acyltransferase, EC 2.3.1.51
   1-isohexadecanoyl-sn-glycerol 3-phosphate (14-methyl-pentadecanoyl, iso-C16) + fa6coa,Iso-C16:0 CoA Isohexadecanoyl-CoA => Coenzyme A + proton + 1,2-diisohexadecanoyl-sn-glycerol 3-phosphate (14-methyl-pentadecanoyl, iso-C16)  (cytosol)
   Genes: WP_005608765.1 or APJL_RS07575
   MetaNetX MNXR28676

98. isohexadecanoyl-phosphatidate cytidylyltransferase, EC 2.7.7.41
   CTP + proton + 1,2-diisohexadecanoyl-sn-glycerol 3-phosphate (14-methyl-pentadecanoyl, iso-C16) => CDP-1,2-diisohexadecanoylglycerol (14-methyl-pentadecanoyl, iso-C16) + Diphosphate  (cytosol)
   Genes: DRF63_RS02210 or APJL_RS02160
   MetaNetX MNXR80506

99. isohexadecanoyl-CDPdiacylglycerolsn-glycerol-3-phosphate 3-phosphatidyltransferase, EC 2.7.8.5
   CDP-1,2-diisohexadecanoylglycerol (14-methyl-pentadecanoyl, iso-C16) + Glycerol 3-phosphate => CMP + proton + Phosphatidylglycerophosphate (14-methylpentadecanoyl, iso-C16)  (cytosol)
   Genes: APJL_RS01450 or WP_005619923.1
   MetaNetX MNXR28721

100. isohexadecanoyl-Phosphatidylglycerophosphate phosphohydrolase, EC 3.1.3.27
   Water + Phosphatidylglycerophosphate (14-methylpentadecanoyl, iso-C16) => Phosphatidylglycerol (14-methylpentadecanoyl, iso-C16) + hydrogenphosphate  (cytosol)
   Genes: (WP_005603437.1 or APJL_RS01040) or APJL_RS02180
   MetaNetX MNXR28727

101. isohexadecanoyl-CDPdiacylglycerol-serine O-phosphatidyltransferase, EC 2.7.8.8
   CDP-1,2-diisohexadecanoylglycerol (14-methyl-pentadecanoyl, iso-C16) + L-serine => CMP + proton + Phosphatidylserine (14-methyl-pentadecanoyl, iso-C16)  (cytosol)
   Genes: APJL_RS00215
   MetaNetX MNXR28688

102. isohexadecanoyl-phosphatidylserine decarboxylase, EC 4.1.1.65
   proton + Phosphatidylserine (14-methyl-pentadecanoyl, iso-C16) => Carbon dioxide + Phosphatidylethanolamine (14-methyl-pentadecanoyl, iso-C16)  (cytosol)
   Genes: APJL_RS07170
   MetaNetX MNXR28694

103. isoheptadecanoyl-glycerol-3-phosphate O-acyltransferase, EC 2.3.1.15
   Glycerol 3-phosphate + fa11coa, Iso-C17:0 CoA Isoheptadecanoyl-CoA => 1-isoheptadecanoyl-sn-glycerol 3-phosphate (15-methyl-hexadecanoyl, iso-C17) + Coenzyme A  (cytosol)
   Genes: (plsY or APJL_RS05530) or (APJL_RS07030 and APJL_RS06770)
   MetaNetX MNXR28662

104. isoheptadecanoyl-1-acylglycerol-3-phosphate O-acyltransferase, EC 2.3.1.51
   1-isoheptadecanoyl-sn-glycerol 3-phosphate (15-methyl-hexadecanoyl, iso-C17) + fa11coa, Iso-C17:0 CoA Isoheptadecanoyl-CoA => Coenzyme A + 1,2-diisoheptadecanoyl-sn-glycerol 3-phosphate (15-methyl-hexadecanoyl, iso-C17)  (cytosol)
   Genes: WP_005608765.1 or APJL_RS07575
   MetaNetX MNXR28672

105. isoheptadecanoyl-phosphatidate cytidylyltransferase, EC 2.7.7.41
   CTP + proton + 1,2-diisoheptadecanoyl-sn-glycerol 3-phosphate (15-methyl-hexadecanoyl, iso-C17) => CDP-1,2-diisoheptadecanoylglycerol (15-methyl-hexadecanoyl, iso-C17) + Diphosphate  (cytosol)
   Genes: APJL_RS02160 or DRF63_RS02210
   MetaNetX MNXR80501

106. isoheptadecanoyl-CDPdiacylglycerolsn-glycerol-3-phosphate 3-phosphatidyltransferase, EC 2.7.8.5
   CDP-1,2-diisoheptadecanoylglycerol (15-methyl-hexadecanoyl, iso-C17) + Glycerol 3-phosphate => CMP + proton + Phosphatidylglycerophosphate (15-methyl-hexadecanoyl, iso-C17)  (cytosol)
   Genes: WP_005619923.1 or APJL_RS01450
   MetaNetX MNXR28716

107. isoheptadecanoyl-Phosphatidylglycerophosphate phosphohydrolase, EC 3.1.3.27
   Water + Phosphatidylglycerophosphate (15-methyl-hexadecanoyl, iso-C17) => Phosphatidylglycerol (15-methyl-hexadecanoyl, iso-C17) + hydrogenphosphate  (cytosol)
   Genes: (APJL_RS01040 or WP_005603437.1) or APJL_RS02180
   MetaNetX MNXR28722

108. isoheptadecanoyl-CDPdiacylglycerol-serine O-phosphatidyltransferase, EC 2.7.8.8
   CDP-1,2-diisoheptadecanoylglycerol (15-methyl-hexadecanoyl, iso-C17) + L-serine => CMP + proton + Phosphatidylserine (15-methyl-hexadecanoyl, iso-C17)  (cytosol)
   Genes: APJL_RS00215
   MetaNetX MNXR28683

109. isoheptadecanoyl-phosphatidylserine decarboxylase, EC 4.1.1.65
   proton + Phosphatidylserine (15-methyl-hexadecanoyl, iso-C17) => Carbon dioxide + Phosphatidylethanolamine (15-methyl-hexadecanoyl, iso-C17)  (cytosol)
   Genes: APJL_RS07170
   MetaNetX MNXR28689

110. glycerol-3-phosphate cytidylyltransferase, EC 2.7.7.39
   CTP + Glycerol 3-phosphate + proton => CDPglycerol + Diphosphate  (cytosol)
   Genes: APJL_RS08125 or WP_012263297.1
   MetaNetX MNXR99874

111. Glycerol-3-Phosphate Dehydrogenase (NAD), EC 1.1.1.94
   Glycerol 3-phosphate + Nicotinamide adenine dinucleotide <=> Dihydroxyacetone phosphate + proton + Nicotinamide adenine dinucleotide - reduced  (cytosol)
   Genes: APJL_RS07685 or APJL_RS07685
   MetaNetX MNXR2438

112. Alkaline Phosphatase, EC 3.1.3.1
   Dihydroxyacetone phosphate + Water => glycerone + hydrogenphosphate  (cytosol)
   Genes: WP_012262944.1 or APJL_RS03645
   MetaNetX MNXR662

113. glycerol-3-phosphate dehydrogenase (NADP), EC 1.1.1.94
   Glycerol 3-phosphate + Nicotinamide adenine dinucleotide phosphate => Dihydroxyacetone phosphate + proton + Nicotinamide adenine dinucleotide phosphate - reduced  (cytosol)
   Genes: APJL_RS07685 or APJL_RS07685
   Rhea 11099; KEGG R00844; MetaNetX MNXR99877

114. glycerol-3-phosphate dehydrogenase (ubiquinone-8), EC 1.1.99.5
   Glycerol 3-phosphate + Ubiquinone-8 => Dihydroxyacetone phosphate + Ubiquinol-8  (cytosol)
   Genes: (APJL_RS01985 or WP_005611546.1) and APJL_RS01980
   MetaNetX MNXR69074

115. glycerol-3-phosphate dehydrogenase (menaquinone-8), EC 1.1.99.5
   Glycerol 3-phosphate + Menaquinone 8 => Dihydroxyacetone phosphate + Menaquinol 8  (cytosol)
   Genes: APJL_RS01980 and (APJL_RS01985 or WP_005611546.1)
   MetaNetX MNXR26706

116. glycerol-3-phosphate dehydrogenase (demethylmenaquinone-8), EC 1.1.99.5
   2-Demethylmenaquinone 8 + Glycerol 3-phosphate => 2-Demethylmenaquinol 8 + Dihydroxyacetone phosphate  (cytosol)
   Genes: (WP_005611546.1 or APJL_RS01985) and APJL_RS01980
   MetaNetX MNXR69075

117. glycerol 3 phosphate dehydrogenase FAD irreversible
   Flavin adenine dinucleotide oxidized + Glycerol 3-phosphate => Dihydroxyacetone phosphate + Flavin adenine dinucleotide reduced  (cytosol)
   Genes: (WP_005611546.1 or APJL_RS01985) or APJL_RS01980

118. Phosphatidylserine syntase (n-C18:0), EC 2.7.8.8
   CDP-1,2-dioctadecanoylglycerol + L-serine => CMP + proton + phosphatidylserine (dioctadecanoyl, n-C18:0)  (cytosol)
   Genes: APJL_RS00215
   MetaNetX MNXR69817

119. Phosphatidylserine decarboxylase (n-C18:0), EC 4.1.1.65
   proton + phosphatidylserine (dioctadecanoyl, n-C18:0) => Carbon dioxide + phosphatidylethanolamine (dioctadecanoyl, n-C18:0)  (cytosol)
   Genes: APJL_RS07170
   MetaNetX MNXR69806

120. N-Acyl-L-amino-acid amidohydrolase
   N-Acyl-L-amino acid + Water <=> R total + proton + L-2-Amino acid  (cytosol)
   Genes: WP_012263431.1

121. 6-carboxyhexanoate-CoA ligase, EC 6.2.1.14
   ATP + Coenzyme A + Pimelate => AMP + Pimeloyl-CoA + Diphosphate  (cytosol)
   MetaNetX MNXR1141

122. Choline dehydrogenase (NADP)
   Choline + Nicotinamide adenine dinucleotide phosphate <=> betaine aldehyde + proton + Nicotinamide adenine dinucleotide phosphate - reduced  (cytosol)
   Genes: APJL_RS05050 or APJL_RS10130

123. diacylglycerol kinase (n-C12:0), EC 2.7.1.107
   1,2-Diacyl-sn-glycerol (didodecanoyl, n-C12:0) + ATP => ADP + proton + 1,2-didodecanoyl-sn-glycerol 3-phosphate  (cytosol)
   Genes: WP_012263007.1 or APJL_RS03770 or DRF63_RS04090
   MetaNetX MNXR94179

124. diacylglycerol kinase (n-C14:0), EC 2.7.1.107
   1,2-Diacyl-sn-glycerol (ditetradecanoyl, n-C14:0) + ATP => ADP + proton + 1,2-ditetradecanoyl-sn-glycerol 3-phosphate  (cytosol)
   Genes: DRF63_RS04090 or WP_012263007.1 or APJL_RS03770
   MetaNetX MNXR94180

125. diacylglycerol kinase (n-C14:1), EC 2.7.1.107
   1,2-Diacyl-sn-glycerol (ditetradec-7-enoyl, n-C14:1) + ATP => ADP + proton + 1,2-ditetradec-7-enoyl-sn-glycerol 3-phosphate  (cytosol)
   Genes: DRF63_RS04090 or WP_012263007.1 or APJL_RS03770
   MetaNetX MNXR94181

126. diacylglycerol kinase (n-C16:0), EC 2.7.1.107
   1,2-Diacyl-sn-glycerol (dihexadecanoyl, n-C16:0) + ATP => ADP + proton + 1,2-dihexadecanoyl-sn-glycerol 3-phosphate  (cytosol)
   Genes: DRF63_RS04090 or APJL_RS03770 or WP_012263007.1
   MetaNetX MNXR82117

127. diacylglycerol kinase (n-C16:1), EC 2.7.1.107
   1,2-Diacyl-sn-glycerol (dihexadec-9-enoyl, n-C16:1) + ATP => ADP + proton + 1,2-dihexadec-9-enoyl-sn-glycerol 3-phosphate  (cytosol)
   Genes: DRF63_RS04090 or APJL_RS03770 or WP_012263007.1
   MetaNetX MNXR94182

128. diacylglycerol kinase (n-C18:0), EC 2.7.1.107
   1,2-Diacyl-sn-glycerol (dioctadecanoyl, n-C18:0) + ATP => ADP + proton + 1,2-dioctadecanoyl-sn-glycerol 3-phosphate  (cytosol)
   Genes: APJL_RS03770 or WP_012263007.1 or DRF63_RS04090
   MetaNetX MNXR94183

129. diacylglycerol kinase (n-C18:1), EC 2.7.1.107
   1,2-Diacyl-sn-glycerol (dioctadec-11-enoyl, n-C18:1) + ATP => ADP + proton + 1,2-dioctadec-11-enoyl-sn-glycerol 3-phosphate  (cytosol)
   Genes: WP_012263007.1 or APJL_RS03770 or DRF63_RS04090
   MetaNetX MNXR94184

130. Phosphatidylcholine:Sterol O-Acyltransferase, EC 2.3.1.43
   cholesterol + Phosphatidylcholine => lysophosphatidylcholine + cholesterol ester  (cytosol)
   Genes: APJL_RS04675 or WP_005601277.1
   Rhea 21207; KEGG R02114

131. Lysolecithin 2,3-acylmutase
   2-Acyl-Sn-Glycero-3-Phosphocholine <=> lysophosphatidylcholine  (cytosol)
   Genes: APJL_RS07385 or glmM or APJL_RS02850

132. anteisoheptadecanoyl-Diacylglycerol kinase, EC 2.7.1.107
   1,2-Dianteisoheptadecanoyl-sn-glycerol + ATP => ADP + proton + 1,2-dianteisoheptadecanoyl-sn-glycerol 3-phosphate (14-methyl-hexadecanoyl, anteiso-C17)  (cytosol)
   Genes: APJL_RS03770 or WP_012263007.1 or DRF63_RS04090
   MetaNetX MNXR28711

133. anteisopentadecanoyl-Diacylglycerol kinase, EC 2.7.1.107
   1,2-Dianteisopentadecanoyl-sn-glycerol + ATP => ADP + proton + 1,2-dianteisopentadecanoyl-sn-glycerol 3-phosphate (12-methyl-tetradecanoyl, anteiso-C15)  (cytosol)
   Genes: APJL_RS03770 or WP_012263007.1 or DRF63_RS04090
   MetaNetX MNXR28714

134. isoheptadecanoyl-Diacylglycerol kinase, EC 2.7.1.107
   1,2-Diisoheptadecanoyl-sn-glycerol + ATP => ADP + proton + 1,2-diisoheptadecanoyl-sn-glycerol 3-phosphate (15-methyl-hexadecanoyl, iso-C17)  (cytosol)
   Genes: DRF63_RS04090 or APJL_RS03770 or WP_012263007.1
   MetaNetX MNXR28710

135. isohexadecanoyl-Diacylglycerol kinase, EC 2.7.1.107
   1,2-Diisohexadecanoyl-sn-glycerol + ATP => ADP + proton + 1,2-diisohexadecanoyl-sn-glycerol 3-phosphate (14-methyl-pentadecanoyl, iso-C16)  (cytosol)
   Genes: WP_012263007.1 or APJL_RS03770 or DRF63_RS04090
   MetaNetX MNXR28715

136. isopentadecanoyl-Diacylglycerol kinase, EC 2.7.1.107
   1,2-Diisopentadecanoyl-sn-glycerol + ATP => ADP + proton + 1,2-diisopentadecanoyl-sn-glycerol 3-phosphate (13-methyl-tetradecanoyl, iso-C15)  (cytosol)
   Genes: APJL_RS03770 or WP_012263007.1 or DRF63_RS04090
   MetaNetX MNXR28713

137. isotetradecanoyl-Diacylglycerol kinase, EC 2.7.1.107
   1,2-Diisotetradecanoyl-sn-glycerol + ATP => ADP + proton + 1,2-diisotetradecanoyl-sn-glycerol 3-phosphate (12-methyl-tridecanoyl, iso-C14)  (cytosol)
   Genes: DRF63_RS04090 or WP_012263007.1 or APJL_RS03770
   MetaNetX MNXR28712

138. CTP:N-methylethanolamine-phosphate cytidylyltransferase
   N-methylethanolaminium phosphate(1-) + CTP + proton <=> CDP-N-methylethanolamine + Diphosphate  (cytosol)
   Genes: APJL_RS03960 or WP_012262968.1